Rectum.out.p_ctg.gfa.seq.fa.len.circular.fa.121 (ParkinsonLab/ChickenGIT_modeling): streptorubin B biosynthesis
Organism: an organism or community that the file does not name
47 reactions and 6 genes.

1. Dodecanoyl-[acyl-carrier protein]:malonyl-CoA C-acyltransferase(decarboxylating, oxoacyl- and enoyl-reducing) (rxn05324_c0), EC 2.3.1.85, 2.3.1.86
   H+ + NADH + (2E)-Dodecenoyl-[acp] => NAD + Dodecanoyl-ACP  (cytosol)
   Genes: Rectum_out_p_ctg_gfa_seq_fa_len_circular_1126705_1125194 or Rectum_out_p_ctg_gfa_seq_fa_len_circular_1461831_1463360 or Rectum_out_p_ctg_gfa_seq_fa_len_circular_242248_243012 or Rectum_out_p_ctg_gfa_seq_fa_len_circular_613918_613181

2. dodecanoyl-[acyl-carrier-protein]:malonyl-[acyl-carrier-protein] C-acyltransferase (decarboxylating) (rxn05345_c0), EC 2.3.1.179, 2.3.1.41
   H+ + Dodecanoyl-ACP + Malonyl-acyl-carrierprotein- => CO2 + 3-oxotetradecanoyl-acp + ACP  (cytosol)
   Genes: Rectum_out_p_ctg_gfa_seq_fa_len_circular_1126705_1125194 or Rectum_out_p_ctg_gfa_seq_fa_len_circular_1461831_1463360 or Rectum_out_p_ctg_gfa_seq_fa_len_circular_612642_611416 or Rectum_out_p_ctg_gfa_seq_fa_len_circular_613918_613181 or Rectum_out_p_ctg_gfa_seq_fa_len_circular_615888_614971

3. acetyl-CoA:[acyl-carrier-protein] S-acetyltransferase (rxn05349_c0), EC 2.3.1.85, 2.3.1.86
   Acetyl-CoA + ACP <=> CoA + Acetyl-ACP  (cytosol)
   Genes: Rectum_out_p_ctg_gfa_seq_fa_len_circular_1126705_1125194 or Rectum_out_p_ctg_gfa_seq_fa_len_circular_1461831_1463360 or Rectum_out_p_ctg_gfa_seq_fa_len_circular_613918_613181 or Rectum_out_p_ctg_gfa_seq_fa_len_circular_615888_614971

4. Acyl-[acyl-carrier-protein]:malonyl-[acyl-carrier-protein] C-acyltransferase (decarboxylating) (rxn05347_c0), EC 2.3.1.179, 2.3.1.41
   H+ + Malonyl-acyl-carrierprotein- + Acetyl-ACP => CO2 + Acetoacetyl-ACP + ACP  (cytosol)
   Genes: Rectum_out_p_ctg_gfa_seq_fa_len_circular_1126705_1125194 or Rectum_out_p_ctg_gfa_seq_fa_len_circular_1461831_1463360 or Rectum_out_p_ctg_gfa_seq_fa_len_circular_612642_611416 or Rectum_out_p_ctg_gfa_seq_fa_len_circular_613918_613181 or Rectum_out_p_ctg_gfa_seq_fa_len_circular_615888_614971

5. (3R)-3-Hydroxybutanoyl-[acyl-carrier-protein] hydro-lyase (rxn05329_c0), EC 4.2.1.59, 4.2.1.58, 4.2.1.60, 4.2.1.61
   (R)-3-Hydroxybutanoyl-[acyl-carrier protein] => H2O + But-2-enoyl-[acyl-carrier protein]  (cytosol)

6. Butyryl-[acyl-carrier protein]:malonyl-CoA C-acyltransferase(decarboxylating, oxoacyl- and enoyl-reducing) (rxn05322_c0), EC 2.3.1.85, 2.3.1.86
   H+ + NADH + But-2-enoyl-[acyl-carrier protein] => NAD + Butyryl-ACP  (cytosol)
   Genes: Rectum_out_p_ctg_gfa_seq_fa_len_circular_1126705_1125194 or Rectum_out_p_ctg_gfa_seq_fa_len_circular_1461831_1463360 or Rectum_out_p_ctg_gfa_seq_fa_len_circular_242248_243012 or Rectum_out_p_ctg_gfa_seq_fa_len_circular_613918_613181

7. butyryl-[acyl-carrier protein]:malonyl-[acyl-carrier-protein] C-acyltransferase (decarboxylating) (rxn05346_c0), EC 2.3.1.179, 2.3.1.41
   H+ + Butyryl-ACP + Malonyl-acyl-carrierprotein- => CO2 + 3-Oxohexanoyl-[acp] + ACP  (cytosol)
   Genes: Rectum_out_p_ctg_gfa_seq_fa_len_circular_1126705_1125194 or Rectum_out_p_ctg_gfa_seq_fa_len_circular_1461831_1463360 or Rectum_out_p_ctg_gfa_seq_fa_len_circular_612642_611416 or Rectum_out_p_ctg_gfa_seq_fa_len_circular_613918_613181 or Rectum_out_p_ctg_gfa_seq_fa_len_circular_615888_614971

8. 3-hydroxyacyl-[acyl-carrier-protein] dehydratase (n-C4:0) (rxn07981_c0), EC 4.2.1.59, 4.2.1.58, 4.2.1.60, 4.2.1.61
   (R)-3-Hydroxyacyl-[acyl-carrier protein] <=> H2O + But-2-enoyl-[acyl-carrier protein]  (cytosol)

9. (3R)-3-Hydroxybutanoyl-[acyl-carrier-protein] hydro-lyase (rxn05330_c0), EC 2.3.1.85, 2.3.1.86
   D-3-Hydroxyhexanoyl-[acp] <=> H2O + (2E)-Hexenoyl-[acp]  (cytosol)
   Genes: Rectum_out_p_ctg_gfa_seq_fa_len_circular_1126705_1125194 or Rectum_out_p_ctg_gfa_seq_fa_len_circular_1461831_1463360 or Rectum_out_p_ctg_gfa_seq_fa_len_circular_613918_613181

10. Hexanoyl-[acyl-carrier protein]:malonyl-CoA C-acyltransferase(decarboxylating, oxoacyl- and enoyl-reducing) (rxn05326_c0), EC 2.3.1.85, 2.3.1.86
   H+ + NADH + (2E)-Hexenoyl-[acp] => NAD + Hexanoyl-ACP  (cytosol)
   Genes: Rectum_out_p_ctg_gfa_seq_fa_len_circular_1126705_1125194 or Rectum_out_p_ctg_gfa_seq_fa_len_circular_1461831_1463360 or Rectum_out_p_ctg_gfa_seq_fa_len_circular_242248_243012 or Rectum_out_p_ctg_gfa_seq_fa_len_circular_613918_613181

11. hexanoyl-[acyl-carrier protein]:malonyl-[acyl-carrier-protein] C-acyltransferase (decarboxylating) (rxn05350_c0), EC 2.3.1.179, 2.3.1.41
   H+ + Hexanoyl-ACP + Malonyl-acyl-carrierprotein- => CO2 + 3-oxooctanoyl-acp + ACP  (cytosol)
   Genes: Rectum_out_p_ctg_gfa_seq_fa_len_circular_1126705_1125194 or Rectum_out_p_ctg_gfa_seq_fa_len_circular_1461831_1463360 or Rectum_out_p_ctg_gfa_seq_fa_len_circular_612642_611416 or Rectum_out_p_ctg_gfa_seq_fa_len_circular_613918_613181 or Rectum_out_p_ctg_gfa_seq_fa_len_circular_615888_614971

12. (3R)-3-Hydroxypalmitoyl-[acyl-carrier-protein] hydro-lyase (rxn05332_c0), EC 2.3.1.85, 2.3.1.86
   R-3-hydroxypalmitoyl-acyl-carrierprotein- <=> H2O + (2E)-Hexadecenoyl-[acp]  (cytosol)
   Genes: Rectum_out_p_ctg_gfa_seq_fa_len_circular_1126705_1125194 or Rectum_out_p_ctg_gfa_seq_fa_len_circular_1461831_1463360 or Rectum_out_p_ctg_gfa_seq_fa_len_circular_613918_613181

13. Hexadecanoyl-[acyl-carrier protein]:malonyl-CoA C-acyltransferase(decarboxylating, oxoacyl- and enoyl-reducing) (rxn05328_c0), EC 2.3.1.85, 2.3.1.86
   H+ + NADH + (2E)-Hexadecenoyl-[acp] => NAD + hexadecanoyl-acp  (cytosol)
   Genes: Rectum_out_p_ctg_gfa_seq_fa_len_circular_1126705_1125194 or Rectum_out_p_ctg_gfa_seq_fa_len_circular_1461831_1463360 or Rectum_out_p_ctg_gfa_seq_fa_len_circular_242248_243012 or Rectum_out_p_ctg_gfa_seq_fa_len_circular_613918_613181

14. trans hexadecenoyl-[acp] reductase (rxn08392_c0), EC 1.3.1.9
   H+ + NADH + (2E)-Hexadecenoyl-[acp] => NAD + Palmitoyl-ACP  (cytosol)
   Genes: Rectum_out_p_ctg_gfa_seq_fa_len_circular_242248_243012

15. 3-oxoacyl-[acyl-carrier-protein] synthase (n-C18:0) (rxn08001_c0), EC 2.3.1.179, 2.3.1.41
   H+ + Malonyl-acyl-carrierprotein- + Palmitoyl-ACP => CO2 + ACP + 3-Oxooctadecanoyl-[acyl-carrier protein]  (cytosol)
   Genes: Rectum_out_p_ctg_gfa_seq_fa_len_circular_612642_611416

16. (3R)-3-Hydroxybutanoyl-[acyl-carrier-protein] hydro-lyase (rxn05333_c0), EC 2.3.1.85, 2.3.1.86
   (R)-3-Hydroxydecanoyl-[acyl-carrier protein] <=> H2O + (2E)-Decenoyl-[acp]  (cytosol)
   Genes: Rectum_out_p_ctg_gfa_seq_fa_len_circular_1126705_1125194 or Rectum_out_p_ctg_gfa_seq_fa_len_circular_1461831_1463360 or Rectum_out_p_ctg_gfa_seq_fa_len_circular_613918_613181

17. Decanoyl-[acyl-carrier protein]:malonyl-CoA C-acyltransferase(decarboxylating, oxoacyl- and enoyl-reducing) (rxn05327_c0), EC 2.3.1.85, 2.3.1.86
   H+ + NADH + (2E)-Decenoyl-[acp] => NAD + Decanoyl-ACP  (cytosol)
   Genes: Rectum_out_p_ctg_gfa_seq_fa_len_circular_1126705_1125194 or Rectum_out_p_ctg_gfa_seq_fa_len_circular_1461831_1463360 or Rectum_out_p_ctg_gfa_seq_fa_len_circular_242248_243012 or Rectum_out_p_ctg_gfa_seq_fa_len_circular_613918_613181

18. Decanoyl-[acyl-carrier protein]:malonyl-[acyl-carrier-protein] C-acyltransferase (decarboxylating) (rxn05348_c0), EC 2.3.1.179, 2.3.1.41
   H+ + Decanoyl-ACP + Malonyl-acyl-carrierprotein- => CO2 + 3-oxododecanoyl-acp + ACP  (cytosol)
   Genes: Rectum_out_p_ctg_gfa_seq_fa_len_circular_1126705_1125194 or Rectum_out_p_ctg_gfa_seq_fa_len_circular_1461831_1463360 or Rectum_out_p_ctg_gfa_seq_fa_len_circular_612642_611416 or Rectum_out_p_ctg_gfa_seq_fa_len_circular_613918_613181 or Rectum_out_p_ctg_gfa_seq_fa_len_circular_615888_614971

19. (3R)-3-Hydroxybutanoyl-[acyl-carrier-protein] hydro-lyase (rxn05334_c0), EC 2.3.1.85, 2.3.1.86
   (R)-3-Hydroxyoctanoyl-[acyl-carrier protein] => H2O + (2E)-Octenoyl-[acp]  (cytosol)
   Genes: Rectum_out_p_ctg_gfa_seq_fa_len_circular_1126705_1125194 or Rectum_out_p_ctg_gfa_seq_fa_len_circular_1461831_1463360 or Rectum_out_p_ctg_gfa_seq_fa_len_circular_613918_613181

20. Octanoyl-[acyl-carrier protein]:malonyl-CoA C-acyltransferase(decarboxylating, oxoacyl- and enoyl-reducing) (rxn05325_c0), EC 2.3.1.85, 2.3.1.86
   H+ + NADH + (2E)-Octenoyl-[acp] => NAD + Octanoyl-ACP  (cytosol)
   Genes: Rectum_out_p_ctg_gfa_seq_fa_len_circular_1126705_1125194 or Rectum_out_p_ctg_gfa_seq_fa_len_circular_1461831_1463360 or Rectum_out_p_ctg_gfa_seq_fa_len_circular_242248_243012 or Rectum_out_p_ctg_gfa_seq_fa_len_circular_613918_613181

21. Octanoyl-[acyl-carrier protein]:malonyl-[acyl-carrier-protein] C-acyltransferase (decarboxylating) (rxn05343_c0), EC 2.3.1.179, 2.3.1.41
   H+ + Octanoyl-ACP + Malonyl-acyl-carrierprotein- => CO2 + 3-oxodecanoyl-acp + ACP  (cytosol)
   Genes: Rectum_out_p_ctg_gfa_seq_fa_len_circular_1126705_1125194 or Rectum_out_p_ctg_gfa_seq_fa_len_circular_1461831_1463360 or Rectum_out_p_ctg_gfa_seq_fa_len_circular_612642_611416 or Rectum_out_p_ctg_gfa_seq_fa_len_circular_613918_613181 or Rectum_out_p_ctg_gfa_seq_fa_len_circular_615888_614971

22. (3R)-3-Hydroxypalmitoyl-[acyl-carrier-protein] hydro-lyase (rxn05335_c0), EC 2.3.1.85, 2.3.1.86
   HMA <=> H2O + (2E)-Tetradecenoyl-[acp]  (cytosol)
   Genes: Rectum_out_p_ctg_gfa_seq_fa_len_circular_1126705_1125194 or Rectum_out_p_ctg_gfa_seq_fa_len_circular_1461831_1463360 or Rectum_out_p_ctg_gfa_seq_fa_len_circular_613918_613181

23. Tetradecanoyl-[acyl-carrier protein]:malonyl-CoA C-acyltransferase(decarboxylating, oxoacyl- and enoyl-reducing) (rxn05323_c0), EC 2.3.1.85, 2.3.1.86
   H+ + NADH + (2E)-Tetradecenoyl-[acp] => NAD + Myristoyl-ACP  (cytosol)
   Genes: Rectum_out_p_ctg_gfa_seq_fa_len_circular_1126705_1125194 or Rectum_out_p_ctg_gfa_seq_fa_len_circular_1461831_1463360 or Rectum_out_p_ctg_gfa_seq_fa_len_circular_242248_243012 or Rectum_out_p_ctg_gfa_seq_fa_len_circular_613918_613181

24. Tetradecanoyl-[acyl-carrier protein]:malonyl-[acyl-carrier-protein] C-acyltransferase (decarboxylating) (rxn05344_c0), EC 2.3.1.179, 2.3.1.41
   H+ + Myristoyl-ACP + Malonyl-acyl-carrierprotein- => CO2 + 3-oxohexadecanoyl-acp + ACP  (cytosol)
   Genes: Rectum_out_p_ctg_gfa_seq_fa_len_circular_1126705_1125194 or Rectum_out_p_ctg_gfa_seq_fa_len_circular_1461831_1463360 or Rectum_out_p_ctg_gfa_seq_fa_len_circular_612642_611416 or Rectum_out_p_ctg_gfa_seq_fa_len_circular_613918_613181 or Rectum_out_p_ctg_gfa_seq_fa_len_circular_615888_614971

25. acyl-[acyl-carrier-protein]:NAD+ oxidoreductase (rxn05994_c0), EC 1.3.1.9
   H+ + NADH + trans-2,3-Dehydroacyl-[acyl-carrier protein] => NAD + Acyl-[acyl-carrier protein]  (cytosol)
   Genes: Rectum_out_p_ctg_gfa_seq_fa_len_circular_242248_243012

26. (3R)-3-Hydroxypalmitoyl-[acyl-carrier protein] hydro-lyase (rxn06698_c0), EC 4.2.1.59, 4.2.1.58, 4.2.1.60, 4.2.1.61
   R-3-hydroxypalmitoyl-acyl-carrierprotein- <=> H2O + 2-Hexadecenoyl-[acyl-carrier protein]  (cytosol)

27. rxn07579 (rxn07579_c0), EC 1.3.1.9
   H+ + NADH + (2E)-Octadecenoyl-[acp] => NAD + Stearoyl-[acyl-carrier protein]  (cytosol)
   Genes: Rectum_out_p_ctg_gfa_seq_fa_len_circular_242248_243012

28. 3-hydroxyacyl-[acyl-carrier-protein] dehydratase (n-C12:1) (rxn07976_c0), EC 4.2.1.59, 4.2.1.58, 4.2.1.60, 4.2.1.61
   (R)-3-hydroxy-cis-dodec-5-enoyl-[acyl-carrier protein] => H2O + trans-3-cis-5-dodecenoyl-[acyl-carrier protein]  (cytosol)

29. enoyl-[acyl-carrier-protein] reductase (NADH) (n-C12:1) (rxn08386_c0), EC 1.3.1.9
   H+ + NADH + trans-3-cis-5-dodecenoyl-[acyl-carrier protein] <=> NAD + cis-dodec-5-enoyl-[acyl-carrier protein]  (cytosol)
   Genes: Rectum_out_p_ctg_gfa_seq_fa_len_circular_242248_243012

30. 3-oxoacyl-[acyl-carrier-protein] synthase (n-C14:1) (rxn07998_c0), EC 2.3.1.179, 2.3.1.41
   H+ + Malonyl-acyl-carrierprotein- + cis-dodec-5-enoyl-[acyl-carrier protein] => CO2 + ACP + 3-oxo-cis-myristol-7-eoyl-[acyl-carrier protein]  (cytosol)
   Genes: Rectum_out_p_ctg_gfa_seq_fa_len_circular_612642_611416

31. 3-hydroxyacyl-[acyl-carrier-protein] dehydratase (n-C14:1) (rxn07977_c0), EC 4.2.1.59, 4.2.1.58, 4.2.1.60, 4.2.1.61
   (R)-3-hydroxy-cis-myristol-7-eoyl-[acyl-carrier protein] => H2O + trans-3-cis-7-myristoleoyl-[acyl-carrier protein]  (cytosol)

32. enoyl-[acyl-carrier-protein] reductase (NADH) (n-C14:1) (rxn08390_c0), EC 1.3.1.9
   H+ + NADH + trans-3-cis-7-myristoleoyl-[acyl-carrier protein] <=> NAD + Tetradecenoyl-ACP  (cytosol)
   Genes: Rectum_out_p_ctg_gfa_seq_fa_len_circular_242248_243012

33. 3-oxoacyl-[acyl-carrier-protein] synthase (n-C16:1) (rxn08000_c0), EC 2.3.1.179, 2.3.1.41
   H+ + Malonyl-acyl-carrierprotein- + Tetradecenoyl-ACP => CO2 + ACP + 3-oxo-cis-palm-9-eoyl-[acyl-carrier protein]  (cytosol)
   Genes: Rectum_out_p_ctg_gfa_seq_fa_len_circular_612642_611416

34. 3-hydroxyacyl-[acyl-carrier-protein] dehydratase (n-C16:1) (rxn07978_c0), EC 4.2.1.59, 4.2.1.58, 4.2.1.60, 4.2.1.61
   (R)-3-hydroxy-cis-palm-9-eoyl-[acyl-carrier protein] => H2O + trans-3-cis-9-palmitoleoyl-[acyl-carrier protein]  (cytosol)

35. enoyl-[acyl-carrier-protein] reductase (NADH) (n-C16:1) (rxn08394_c0), EC 1.3.1.9
   H+ + NADH + trans-3-cis-9-palmitoleoyl-[acyl-carrier protein] <=> NAD + Hexadecenoyl-ACP  (cytosol)
   Genes: Rectum_out_p_ctg_gfa_seq_fa_len_circular_242248_243012

36. 3-oxoacyl-[acyl-carrier-protein] synthase (n-C18:1) (rxn08002_c0), EC 2.3.1.179, 2.3.1.41
   H+ + Malonyl-acyl-carrierprotein- + Hexadecenoyl-ACP => CO2 + ACP + 3-oxo-cis-vacc-11-enoyl-[acyl-carrier protein]  (cytosol)
   Genes: Rectum_out_p_ctg_gfa_seq_fa_len_circular_612642_611416

37. 3-hydroxyacyl-[acyl-carrier-protein] dehydratase (n-C18:0) (rxn07979_c0), EC 4.2.1.59, 4.2.1.58, 4.2.1.60, 4.2.1.61
   R-3-Hydroxyoctadecanoyl-acyl-carrierprotein- => H2O + trans-octadec-2-enoyl-[acyl-carrier protein]  (cytosol)

38. 3-hydroxyacyl-[acyl-carrier-protein] dehydratase (n-C18:1) (rxn07980_c0), EC 4.2.1.59, 4.2.1.58, 4.2.1.60, 4.2.1.61
   (R)-3-hydroxy-cis-vacc-11-enoyl-[acyl-carrier protein] => H2O + trans-3-cis-11-vacceoyl-[acyl-carrier protein]  (cytosol)

39. enoyl-[acyl-carrier-protein] reductase (NADH) (n-C18:1) (rxn08398_c0), EC 1.3.1.9
   H+ + NADH + trans-3-cis-11-vacceoyl-[acyl-carrier protein] <=> NAD + Octadecenoyl-ACP  (cytosol)
   Genes: Rectum_out_p_ctg_gfa_seq_fa_len_circular_242248_243012

40. 3-oxoacyl-[acyl-carrier-protein] synthase (n-C12:1) (rxn07997_c0), EC 2.3.1.179, 2.3.1.41
   H+ + Malonyl-acyl-carrierprotein- + cis-dec-3-enoyl-[acyl-carrier protein] => CO2 + ACP + 3-oxo-cis-dodec-5-enoyl-[acyl-carrier protein]  (cytosol)
   Genes: Rectum_out_p_ctg_gfa_seq_fa_len_circular_612642_611416

41. beta-ketoacyl-ACP synthase (2) (rxn08766_c0), EC 2.3.1.180
   H+ + Acetyl-CoA + Malonyl-acyl-carrierprotein- => CO2 + CoA + Acetoacetyl-ACP  (cytosol)
   Genes: Rectum_out_p_ctg_gfa_seq_fa_len_circular_615888_614971

42. b-ketoacyl synthetase (Iso-C14:0) (rxn13667_c0), EC 2.3.1.179, 2.3.1.41
   12 H+ + 8 NADPH + 4 Malonyl-acyl-carrierprotein- + Iso-C6:0 ACP => 4 H2O + 4 CO2 + 8 NADP + 4 ACP + Iso-C14:0 ACP  (cytosol)
   Genes: Rectum_out_p_ctg_gfa_seq_fa_len_circular_612642_611416

43. b-ketoacyl synthetase (Iso-C15:0) (rxn13668_c0), EC 2.3.1.179, 2.3.1.41
   12 H+ + 8 NADPH + 4 Malonyl-acyl-carrierprotein- + Iso-C7:0 ACP => 4 H2O + 4 CO2 + 8 NADP + 4 ACP + iso-C15:0 ACP  (cytosol)
   Genes: Rectum_out_p_ctg_gfa_seq_fa_len_circular_612642_611416

44. b-ketoacyl synthetase (C15:0) (rxn13669_c0), EC 2.3.1.179, 2.3.1.41
   15 H+ + 10 NADPH + 5 Malonyl-acyl-carrierprotein- + Fatty Acid (n-C5:0 ACP) => 5 H2O + 5 CO2 + 10 NADP + 5 ACP + pentadecanoyl-ACP (n-C15:0ACP)  (cytosol)
   Genes: Rectum_out_p_ctg_gfa_seq_fa_len_circular_612642_611416

45. b-ketoacyl synthetase (Iso-C16:0) (rxn13671_c0), EC 2.3.1.179, 2.3.1.41
   15 H+ + 10 NADPH + 5 Malonyl-acyl-carrierprotein- + Iso-C6:0 ACP => 5 H2O + 5 CO2 + 10 NADP + 5 ACP + Iso-C16:0 ACP  (cytosol)
   Genes: Rectum_out_p_ctg_gfa_seq_fa_len_circular_612642_611416

46. b-ketoacyl synthetase (C17:0) (rxn13673_c0), EC 2.3.1.179, 2.3.1.41
   18 H+ + 12 NADPH + 6 Malonyl-acyl-carrierprotein- + Fatty Acid (n-C5:0 ACP) => 6 H2O + 6 CO2 + 12 NADP + 6 ACP + heptadecanoyl-ACP (n-C17:0ACP)  (cytosol)
   Genes: Rectum_out_p_ctg_gfa_seq_fa_len_circular_612642_611416

47. MALONYL-ACPDECARBOX-RXN (rxn27984_c0), EC 2.3.1.179, 2.3.1.41
   H+ + Malonyl-acyl-carrierprotein- => CO2 + Acetyl-ACP  (cytosol)
   Genes: Rectum_out_p_ctg_gfa_seq_fa_len_circular_612642_611416